AGORA 1.03 Afipia birgiae 34632: Cholesterol metabolism
Organism: Afipia birgiae 34632
4 reactions and 6 genes.

1. Dimethylallyltranstransferase, EC 2.5.1.1
   Dimethylallyl diphosphate + Isopentenyl diphosphate => Geranyl diphosphate + Diphosphate  (cytosol)
   Genes: g.25402.CDS.4052 and g.25402.CDS.4052 and unknown gene and g.25402.CDS.4052

2. Geranyltranstransferase, EC 2.5.1.10
   Geranyl diphosphate + Isopentenyl diphosphate => Farnesyl diphosphate + Diphosphate  (cytosol)
   Genes: (g.25402.CDS.4052 and unknown gene and g.25402.CDS.4052 and g.25402.CDS.4052) or g.25402.CDS.4052

3. Farnesyltranstransferase, EC 2.5.1.29
   Farnesyl diphosphate + Isopentenyl diphosphate => 2-trans,6-trans,10-trans-geranylgeranyl diphosphate(3-) + Diphosphate  (cytosol)
   Genes: g.25402.CDS.4052 or (g.25402.CDS.2352 or g.25402.CDS.2015 or g.25402.CDS.1343 or g.25402.CDS.2715)

4. Farnesyltranstransferase (Trans, Trans, Cis-Geranylgeranyl Diphosphate-Generating), EC 2.5.1.-
   Farnesyl diphosphate + Isopentenyl diphosphate => Diphosphate + trans,trans,cis-Geranylgeranyl diphosphate  (cytosol)
   Genes: g.25402.CDS.1050

Genes: g.25402.CDS.4052, g.25402.CDS.2352, g.25402.CDS.2015, g.25402.CDS.1343, g.25402.CDS.2715, g.25402.CDS.1050